One subsystem of Lactobacillus paracasei NRIC 1917 (Tjmoutinho/Lactobacillus), a genome-scale metabolic model of Lacticaseibacillus paracasei NRIC 1917: 3 reactions and 2 genes.
The model file names no subsystems; reactions are grouped by the subsystem or pathway that their identifiers have in BiGG, VMH, KEGG or MetaCyc, so a group may be only a fragment of its pathway.

1. ATP:riboflavin 5'-phosphotransferase, EC 2.7.1.26
   ATP + Riboflavin <=> ADP + FMN + H+  (cytosol)
   Genes: 1435039_._3_._peg_._12 and 1435039_._3_._peg_._12

2. ATP:FMN adenylyltransferase, EC 2.7.7.2
   ATP + FMN => PPi + FAD  (cytosol)
   Genes: 1435039_._3_._peg_._12 and 1435039_._3_._peg_._12

3. 2,5-Diamino-6-hydroxy-4-(5-phosphoribosylamino)-pyrimidine 2-aminohydrolase, EC 3.5.4.26
   H2O + H+ + 2,5-Diamino-6-(5'-phosphoribosylamino)-4-pyrimidineone => NH3 + 5-Amino-6--5-phosphoribosylaminouracil  (cytosol)
   Genes: 1435039_._3_._peg_._1591

Subsystem: Riboflavin metabolism